Plant polysaccharide degradation in Escherichia coli O104 H4 str Ec11 4984
Subsystem of AGORA2 Escherichia coli O104 H4 str Ec11 4984, a genome-scale metabolic model of Escherichia coli O104 H4 str Ec11 4984, version 2.01. It holds 6 reactions and 6 genes.

- Apigenin 7-O-beta-D-glucoside + UDP-apiose ⇌ Apigenin 7-O-[beta-D-apiosyl-(1->2)-beta-D-glucoside] + H+ + UDP in the cytosol. UDP-apiose:apigenin 7-O-beta-D-glucoside 2-O-beta-D-apiofuranosyltransferase, encoded by BAE68_RS20530.
- L-arabinose + ATP ⇌ ADP + beta-L-Arabinose 1-phosphate in the cytosol. ATP:L-arabinose 1-phosphotransferase, encoded by WP_000144117.1 or BAE68_RS15475.
- H2O + Melibiose → D-Galactose + D-glucose in the cytosol. a-galactosidase (melibiose) (EC 3.2.1.22), encoded by BAE68_RS16610.
- H2O + Stachyose ⇌ D-Galactose + Raffinose in the cytosol. a-galactosidase (stachyose) (EC 3.2.1.22), encoded by BAE68_RS16610.
- H2O + Raffinose → D-Galactose + Sucrose in the cytosol. Raffinose galactohydrolase (EC 3.2.1.22), encoded by BAE68_RS16610.
- H2O + Sucrose → D-Fructose + D-glucose in the cytosol. sucrose hydrolyzing enzyme (EC 3.2.1.26), encoded by WP_000649004.1 or BAE68_RS22085.